Model Exported from COBRA Toolbox (emilpaulitz/PCM): chlorophyll degradation
Organism: an organism or community that the file does not name
8 reactions and 3 genes.

1. pheophorbide-a,ferredoxin:oxygen oxidoreductase (biladiene-forming) (R08921), EC 1.14.15.17
   O2, oxygen + 2 H+, proton + 2 Reduced ferredoxin + Pheophorbide a + 1.58349 prot_Q9FYC2 → 2 Oxidized ferredoxin + Red chlorophyll catabolite  (chloroplast)
   Genes: At3g44880
   KEGG R08921; MetaNetX MNXR150447
   Note: Imported from aragem model, gpr from Uniprot

2. primary fluorescent chlorophyll catabolite:ferredoxin oxidoreductase (R09032), EC 1.3.7.12
   2 Oxidized ferredoxin + Primary fluorescent chlorophyll catabolite + 23.6725 prot_Q8LDU4 → 2 H+, proton + 2 Reduced ferredoxin + Red chlorophyll catabolite  (chloroplast)
   Genes: At4g37000
   KEGG R09032; MetaNetX MNXR150484

3. primary fluorescent chlorophyll catabolite:ferredoxin oxidoreductase (reversible) (R09032_REV), EC 1.3.7.12
   2 H+, proton + 2 Reduced ferredoxin + Red chlorophyll catabolite + 22.9377 prot_Q8LDU4 → 2 Oxidized ferredoxin + Primary fluorescent chlorophyll catabolite  (chloroplast)
   Genes: At4g37000
   KEGG R09032; MetaNetX MNXR150484

4. Transport of primary fluorescent chlorophyll catabolite to rest of the cell (Tr_chlCat)
   Primary fluorescent chlorophyll catabolite [chloroplast] → Primary fluorescent chlorophyll catabolite [cytosol]

5. chlorophyllide magnesium-lyase (pheophorbide-forming) (R09033), EC 4.99.1.10
   4 H+, proton + Chlorophyllide a + 0.369702 prot_Q66WT5 → Magnesium_cation + Pheophorbide a  (chloroplast)
   Genes: At4g11910
   KEGG R09033; MetaNetX MNXR198648

6. chlorophyllide magnesium-lyase (pheophorbide-forming) (reversible) (R09033_REV), EC 4.99.1.10
   Magnesium_cation + Pheophorbide a + 6.94061 prot_Q66WT5 → 4 H+, proton + Chlorophyllide a  (chloroplast)
   Genes: At4g11910
   KEGG R09033; MetaNetX MNXR198648

7. (reversible) (R11228_REV), EC 1.14.15.17
   Red chlorophyll catabolite + 0.447825 prot_standard → H2O, water + Epoxypheophorbide a  (chloroplast)
   KEGG R11228; MetaNetX MNXR151964

8. R11228, EC 1.14.15.17
   H2O, water + Epoxypheophorbide a + 0.447825 prot_standard → Red chlorophyll catabolite  (chloroplast)
   KEGG R11228; MetaNetX MNXR151964

Genes: At3g44880, At4g37000, At4g11910